Thiamine metabolism - Jeongeupia sp. USM3
KEGG pathway jeu00730
Organism: Jeongeupia sp. USM3 (Prokaryotes > Bacteria > Betaproteobacteria > Jeongeupia)
The steps and any description are KEGG's general ones. This genome's genes are matched to them by orthology.
Only part of this genome's gene assignments is listed here.
Class: Metabolism > Metabolism of cofactors and vitamins

Thiamine salvage pathway, HMP/HET => TMP (module M00899, complete in this genome)
1. 5-(2-Hydroxyethyl)-4-methylthiazole => 4-Methyl-5-(2-phosphooxyethyl)thiazole. ATP + 5-(2-Hydroxyethyl)-4-methylthiazole <=> ADP + 4-Methyl-5-(2-phosphooxyethyl)thiazole (R04448, EC 2.7.1.50). Catalysed by hydroxyethylthiazole kinase: BJP62_12215.
2. New starting compound: 4-Amino-5-hydroxymethyl-2-methylpyrimidine => 4-Amino-2-methyl-5-(phosphooxymethyl)pyrimidine. ATP + 4-Amino-5-hydroxymethyl-2-methylpyrimidine <=> ADP + 4-Amino-2-methyl-5-(phosphooxymethyl)pyrimidine (R03471, EC 2.7.1.49). Catalysed by hydroxymethylpyrimidine/phosphomethylpyrimidine kinase: BJP62_11100, BJP62_12225.
3. 4-Amino-2-methyl-5-(phosphooxymethyl)pyrimidine => 4-Amino-5-hydroxymethyl-2-methylpyrimidine diphosphate. ATP + 4-Amino-2-methyl-5-(phosphooxymethyl)pyrimidine <=> ADP + 4-Amino-5-hydroxymethyl-2-methylpyrimidine diphosphate (R04509, EC 2.7.4.7). Catalysed by hydroxymethylpyrimidine/phosphomethylpyrimidine kinase: BJP62_11100, BJP62_12225.
4. 4-Amino-5-hydroxymethyl-2-methylpyrimidine diphosphate + 4-Methyl-5-(2-phosphooxyethyl)thiazole => Thiamin monophosphate. 4-Amino-5-hydroxymethyl-2-methylpyrimidine diphosphate + 4-Methyl-5-(2-phosphooxyethyl)thiazole <=> Diphosphate + Thiamin monophosphate (R03223, EC 2.5.1.3). Catalysed by thiamine-phosphate pyrophosphorylase: BJP62_12220.

Thiamine biosynthesis, prokaryotes, AIR (+ DXP/tyrosine) => TMP/TPP (module M00127, partly present)
1. Sulfur-carrier protein => Adenylyl-[sulfur-carrier protein]. Reaction R07459.
2. Adenylyl-[sulfur-carrier protein] => Thiocarboxy-[sulfur-carrier protein]. Reaction R07461.
3. New starting compound: L-Tyrosine => Iminoglycine. Reaction R10246.
4. 1-Deoxy-D-xylulose 5-phosphate + Iminoglycine + Thiocarboxy-[sulfur-carrier protein] => 2-[(2R,5Z)-2-Carboxy-4-methylthiazol-5(2H)-ylidene]ethyl phosphate. 1-Deoxy-D-xylulose 5-phosphate + Iminoglycine + Thiocarboxy-[sulfur-carrier protein] <=> 2-[(2R,5Z)-2-Carboxy-4-methylthiazol-5(2H)-ylidene]ethyl phosphate + Sulfur-carrier protein + 2 H2O (R10247, EC 2.8.1.10). Catalysed by thiazole synthase: BJP62_08385.
5. 2-[(2R,5Z)-2-Carboxy-4-methylthiazol-5(2H)-ylidene]ethyl phosphate => 2-(2-Carboxy-4-methylthiazol-5-yl)ethyl phosphate. Reaction R09977.
6. New starting compound: Aminoimidazole ribotide => 4-Amino-2-methyl-5-(phosphooxymethyl)pyrimidine. Aminoimidazole ribotide + S-Adenosyl-L-methionine <=> 4-Amino-2-methyl-5-(phosphooxymethyl)pyrimidine + 5'-Deoxyadenosine + L-Methionine + Formate + CO (R03472, EC 4.1.99.17). Catalysed by phosphomethylpyrimidine synthase: BJP62_09565.
7. 4-Amino-2-methyl-5-(phosphooxymethyl)pyrimidine => 4-Amino-5-hydroxymethyl-2-methylpyrimidine diphosphate. Reaction R04509 (BJP62_11100, BJP62_12225), as in step 3 of module M00899.
8. 4-Amino-5-hydroxymethyl-2-methylpyrimidine diphosphate + 2-(2-Carboxy-4-methylthiazol-5-yl)ethyl phosphate => Thiamin monophosphate. 4-Amino-5-hydroxymethyl-2-methylpyrimidine diphosphate + 2-(2-Carboxy-4-methylthiazol-5-yl)ethyl phosphate <=> Thiamin monophosphate + Diphosphate + CO2 (R10712, EC 2.5.1.3). Catalysed by thiamine-phosphate pyrophosphorylase: BJP62_12220.
9. Thiamin monophosphate => Thiamin diphosphate. ATP + Thiamin monophosphate <=> ADP + Thiamin diphosphate (R00617, EC 2.7.4.16). Catalysed by thiamine-monophosphate kinase: BJP62_00820.

Further reactions
* Thiamin monophosphate => Thiamine. Thiamin monophosphate + H2O <=> Thiamine + Orthophosphate (R02135, EC 3.1.3.100). Catalysed by ribosome biogenesis GTPase / thiamine phosphate phosphatase: BJP62_03170.
* Thiamin diphosphate => Thiamin monophosphate. Thiamin diphosphate + H2O <=> Thiamin monophosphate + Orthophosphate (R00615, EC 3.6.1.-). Catalysed by ribosome biogenesis GTPase / thiamine phosphate phosphatase: BJP62_03170.
* Thiamin diphosphate => Thiamin triphosphate. Thiamin diphosphate + ADP <=> Thiamin triphosphate + AMP (R11319, EC 2.7.4.3). Catalysed by adenylate kinase: BJP62_14645.
* D-Glyceraldehyde 3-phosphate + Pyruvate => 1-Deoxy-D-xylulose 5-phosphate. Pyruvate + D-Glyceraldehyde 3-phosphate <=> 1-Deoxy-D-xylulose 5-phosphate + CO2 (R05636, EC 2.2.1.7). Catalysed by 1-deoxy-D-xylulose-5-phosphate synthase: BJP62_16545.
* [Enzyme]-cysteine + L-Cysteine => [Enzyme]-S-sulfanylcysteine. [Enzyme]-cysteine + L-Cysteine <=> [Enzyme]-S-sulfanylcysteine + L-Alanine (R07460, EC 2.8.1.7). Catalysed by cysteine desulfurase: BJP62_14995.

Modules complete in this genome
* Thiamine salvage pathway, HMP/HET => TMP (M00899)
